Pathway: Biosynthesis of amino acids - Luteimicrobium xylanilyticum
KEGG pathway lxl01230
Organism: Luteimicrobium xylanilyticum (Prokaryotes > Bacteria > Actinomycetota > Luteimicrobium)
The steps and any description are KEGG's general ones. This genome's genes are matched to them by orthology.
Class: Pathway map

This map presents a modular architecture of the biosynthesis pathways of twenty amino acids, which may be viewed as consisting of the core part and its extensions. The core part is the KEGG module for conversion of three-carbon compounds from glyceraldehyde-3P to pyruvate, together with the pathways around serine and glycine. This KEGG module is the most conserved one in the KEGG MODULE database and is found in almost all the completely sequenced genomes. The extensions are the pathways containing the reaction modules RM001, RM033, RM032, and RM002 for biosynthesis of branched-chain amino acids (left) and basic amino acids (bottom), and the pathways for biosynthesis of histidine and aromatic amino acids (top right). It is interesting to note that the so-called essential amino acids that cannot be synthesized in human and other organisms generally appear in these extensions. Furthermore, the bottom extension of basic amino acids appears to be most divergent containing multiple pathways for lysine biosynthesis and multiple gene sets for arginine biosynthesis.

## Valine/isoleucine biosynthesis, pyruvate => valine / 2-oxobutanoate => isoleucine (module M00019, complete in this genome)
(1) Pyruvate => (S)-2-Acetolactate. (S)-2-Acetolactate + CO2 <=> 2 Pyruvate (R00226, EC 2.2.1.6). Catalysed by acetolactate synthase I/II/III large subunit: ilvB (KDY119_02408), KDY119_03066; acetolactate synthase I/III small subunit: ilvH (KDY119_02407).
(2) (S)-2-Acetolactate <=> 3-Hydroxy-3-methyl-2-oxobutanoic acid (R05071, EC 1.1.1.86). Catalysed by ketol-acid reductoisomerase: ilvC (KDY119_02406).
(3) 3-Hydroxy-3-methyl-2-oxobutanoic acid => (R)-2,3-Dihydroxy-3-methylbutanoate. (R)-2,3-Dihydroxy-3-methylbutanoate + NADP+ <=> 3-Hydroxy-3-methyl-2-oxobutanoic acid + NADPH + H+ (R04440, EC 1.1.1.86). Catalysed by ketol-acid reductoisomerase: ilvC.
- Alternative to steps 2-3: (S)-2-Acetolactate => (R)-2,3-Dihydroxy-3-methylbutanoate. (R)-2,3-Dihydroxy-3-methylbutanoate + NADP+ <=> (S)-2-Acetolactate + NADPH + H+ (R04439, EC 1.1.1.86). Catalysed by ketol-acid reductoisomerase: ilvC.
(4) (R)-2,3-Dihydroxy-3-methylbutanoate => 3-Methyl-2-oxobutanoic acid. (R)-2,3-Dihydroxy-3-methylbutanoate <=> 3-Methyl-2-oxobutanoic acid + H2O (R04441, EC 4.2.1.9). Catalysed by dihydroxy-acid dehydratase: ilvD (KDY119_01771), KDY119_02409.
(5) 3-Methyl-2-oxobutanoic acid <=> L-Valine. L-Valine + 2-Oxoglutarate <=> 3-Methyl-2-oxobutanoic acid + L-Glutamate (R01214, EC 2.6.1.42). Catalysed by branched-chain amino acid aminotransferase: ilvE (KDY119_00298), KDY119_01927, KDY119_02403.
(6) New starting compound: 2-Oxobutanoate => (S)-2-Aceto-2-hydroxybutanoate. Pyruvate + 2-Oxobutanoate <=> (S)-2-Aceto-2-hydroxybutanoate + CO2 (R08648, EC 2.2.1.6). Catalysed by acetolactate synthase I/II/III large subunit: ilvB, KDY119_03066; acetolactate synthase I/III small subunit: ilvH.
(7) (S)-2-Aceto-2-hydroxybutanoate <=> (R)-3-Hydroxy-3-methyl-2-oxopentanoate (R05069, EC 1.1.1.86). Catalysed by ketol-acid reductoisomerase: ilvC.
(8) (R)-3-Hydroxy-3-methyl-2-oxopentanoate => (R)-2,3-Dihydroxy-3-methylpentanoate. (R)-2,3-Dihydroxy-3-methylpentanoate + NADP+ <=> (R)-3-Hydroxy-3-methyl-2-oxopentanoate + NADPH + H+ (R05068, EC 1.1.1.86). Catalysed by ketol-acid reductoisomerase: ilvC.
(9) (R)-2,3-Dihydroxy-3-methylpentanoate => (S)-3-Methyl-2-oxopentanoic acid. (R)-2,3-Dihydroxy-3-methylpentanoate <=> (S)-3-Methyl-2-oxopentanoic acid + H2O (R05070, EC 4.2.1.9). Catalysed by dihydroxy-acid dehydratase: ilvD, KDY119_02409.
(10) (S)-3-Methyl-2-oxopentanoic acid <=> L-Isoleucine. L-Isoleucine + 2-Oxoglutarate <=> (S)-3-Methyl-2-oxopentanoic acid + L-Glutamate (R02199, EC 2.6.1.42). Catalysed by branched-chain amino acid aminotransferase: ilvE, KDY119_01927, KDY119_02403.

## Lysine biosynthesis, succinyl-DAP pathway, aspartate => lysine (module M00016, complete in this genome)
(1) L-Aspartate => 4-Phospho-L-aspartate. ATP + L-Aspartate <=> ADP + 4-Phospho-L-aspartate (R00480, EC 2.7.2.4). Catalysed by aspartate kinase: lysC (KDY119_00431).
(2) 4-Phospho-L-aspartate => L-Aspartate 4-semialdehyde. L-Aspartate 4-semialdehyde + Orthophosphate + NADP+ <=> 4-Phospho-L-aspartate + NADPH + H+ (R02291, EC 1.2.1.11). Catalysed by aspartate-semialdehyde dehydrogenase: KDY119_00432.
(3) L-Aspartate 4-semialdehyde => (2S,4S)-4-Hydroxy-2,3,4,5-tetrahydrodipicolinate. L-Aspartate 4-semialdehyde + Pyruvate <=> (2S,4S)-4-Hydroxy-2,3,4,5-tetrahydrodipicolinate + H2O (R10147, EC 4.3.3.7). Catalysed by 4-hydroxy-tetrahydrodipicolinate synthase: dapA (KDY119_01316), KDY119_01451.
(4) (2S,4S)-4-Hydroxy-2,3,4,5-tetrahydrodipicolinate => 2,3,4,5-Tetrahydrodipicolinate. 2,3,4,5-Tetrahydrodipicolinate + NAD+ + H2O <=> (2S,4S)-4-Hydroxy-2,3,4,5-tetrahydrodipicolinate + NADH + H+ (R04198, EC 1.17.1.8). Catalysed by 4-hydroxy-tetrahydrodipicolinate reductase: dapB (KDY119_01437). Alternatively: 2,3,4,5-Tetrahydrodipicolinate + NADP+ + H2O <=> (2S,4S)-4-Hydroxy-2,3,4,5-tetrahydrodipicolinate + NADPH + H+ (R04199, EC 1.17.1.8). Catalysed by 4-hydroxy-tetrahydrodipicolinate reductase: dapB.
(5) 2,3,4,5-Tetrahydrodipicolinate => N-Succinyl-2-L-amino-6-oxoheptanedioate. Succinyl-CoA + 2,3,4,5-Tetrahydrodipicolinate + H2O <=> CoA + N-Succinyl-2-L-amino-6-oxoheptanedioate (R04365, EC 2.3.1.117). Catalysed by 2,3,4,5-tetrahydropyridine-2,6-dicarboxylate N-succinyltransferase: KDY119_01120.
(6) N-Succinyl-2-L-amino-6-oxoheptanedioate => N-Succinyl-LL-2,6-diaminoheptanedioate. N-Succinyl-LL-2,6-diaminoheptanedioate + 2-Oxoglutarate <=> N-Succinyl-2-L-amino-6-oxoheptanedioate + L-Glutamate (R04475, EC 2.6.1.17). Catalysed by acetylornithine/N-succinyldiaminopimelate aminotransferase: argD (KDY119_01556); N-succinyldiaminopimelate aminotransferase: dapC (KDY119_01208).
(7) N-Succinyl-LL-2,6-diaminoheptanedioate => LL-2,6-Diaminoheptanedioate. N-Succinyl-LL-2,6-diaminoheptanedioate + H2O <=> Succinate + LL-2,6-Diaminoheptanedioate (R02734, EC 3.5.1.18). Catalysed by succinyl-diaminopimelate desuccinylase: dapE (KDY119_01121).
(8) LL-2,6-Diaminoheptanedioate <=> meso-2,6-Diaminoheptanedioate (R02735, EC 5.1.1.7). Catalysed by diaminopimelate epimerase: dapF (KDY119_01475).
(9) meso-2,6-Diaminoheptanedioate => L-Lysine. meso-2,6-Diaminoheptanedioate <=> L-Lysine + CO2 (R00451, EC 4.1.1.20). Catalysed by diaminopimelate decarboxylase: lysA (KDY119_02519).

## Methionine biosynthesis, aspartate => homoserine => methionine (module M00017, complete in this genome)
(1) L-Aspartate => 4-Phospho-L-aspartate. Reaction R00480 (lysC), as in step 1 of module M00016.
(2) 4-Phospho-L-aspartate => L-Aspartate 4-semialdehyde. Reaction R02291 (KDY119_00432), as in step 2 of module M00016.
(3) L-Aspartate 4-semialdehyde => L-Homoserine. L-Homoserine + NAD+ <=> L-Aspartate 4-semialdehyde + NADH + H+ (R01773, EC 1.1.1.3). Catalysed by homoserine dehydrogenase: KDY119_02518. Alternatively: L-Homoserine + NADP+ <=> L-Aspartate 4-semialdehyde + NADPH + H+ (R01775, EC 1.1.1.3). Catalysed by homoserine dehydrogenase: KDY119_02518.
(4) L-Homoserine => O-Succinyl-L-homoserine. Succinyl-CoA + L-Homoserine <=> CoA + O-Succinyl-L-homoserine (R01777, EC 2.3.1.46). Catalysed by homoserine O-acetyltransferase/O-succinyltransferase: metX (KDY119_00579).
(5) O-Succinyl-L-homoserine => L-Cystathionine. O-Succinyl-L-homoserine + L-Cysteine <=> L-Cystathionine + Succinate (R03260, EC 2.5.1.48). Catalysed by cystathionine gamma-synthase: metB (KDY119_02365), KDY119_02718.
(6) From the product of step 3: L-Homoserine => O-Phospho-L-homoserine. ATP + L-Homoserine <=> ADP + O-Phospho-L-homoserine (R01771, EC 2.7.1.39). Catalysed by homoserine kinase: KDY119_02516.
(7) O-Phospho-L-homoserine => L-Cystathionine. Reaction R13363. No gene is listed for this step.
(8) L-Cystathionine => L-Homocysteine. L-Cystathionine + H2O <=> L-Homocysteine + Ammonia + Pyruvate (R01286, EC 4.4.1.13). Catalysed by cysteine-S-conjugate beta-lyase: KDY119_03410.
(9) L-Homocysteine => L-Methionine. 5-Methyltetrahydrofolate + L-Homocysteine <=> Tetrahydrofolate + L-Methionine (R00946, EC 2.1.1.13). Catalysed by 5-methyltetrahydrofolate--homocysteine methyltransferase: metH (KDY119_02017). Alternatively: 5-Methyltetrahydropteroyltri-L-glutamate + L-Homocysteine <=> Tetrahydropteroyltri-L-glutamate + L-Methionine (R04405, EC 2.1.1.14). Catalysed by 5-methyltetrahydropteroyltriglutamate--homocysteine methyltransferase: metE (KDY119_03687).

## Histidine biosynthesis, PRPP => histidine (module M00026, complete in this genome)
(1) 5-Phospho-alpha-D-ribose 1-diphosphate => 1-(5-Phospho-D-ribosyl)-ATP. 1-(5-Phospho-D-ribosyl)-ATP + Diphosphate <=> ATP + 5-Phospho-alpha-D-ribose 1-diphosphate (R01071, EC 2.4.2.17). Catalysed by ATP phosphoribosyltransferase: hisG (KDY119_01831).
(2) 1-(5-Phospho-D-ribosyl)-ATP => Phosphoribosyl-AMP. 1-(5-Phospho-D-ribosyl)-ATP + H2O <=> Phosphoribosyl-AMP + Diphosphate (R04035, EC 3.6.1.31). Catalysed by phosphoribosyl-ATP pyrophosphohydrolase: hisE (KDY119_01832).
(3) Phosphoribosyl-AMP => 5-(5-Phospho-D-ribosylaminoformimino)-1-(5-phosphoribosyl)-imidazole-4-carboxamide. Phosphoribosyl-AMP + H2O <=> 5-(5-Phospho-D-ribosylaminoformimino)-1-(5-phosphoribosyl)-imidazole-4-carboxamide (R04037, EC 3.5.4.19). Catalysed by phosphoribosyl-AMP cyclohydrolase: hisI (KDY119_01699).
(4) 5-(5-Phospho-D-ribosylaminoformimino)-1-(5-phosphoribosyl)-imidazole-4-carboxamide <=> N-(5'-Phospho-D-1'-ribulosylformimino)-5-amino-1-(5''-phospho-D-ribosyl)-4-imidazolecarboxamide (R04640, EC 5.3.1.16). Catalysed by phosphoribosyl isomerase A: hisA (KDY119_01528).
(5) N-(5'-Phospho-D-1'-ribulosylformimino)-5-amino-1-(5''-phospho-D-ribosyl)-4-imidazolecarboxamide => D-erythro-1-(Imidazol-4-yl)glycerol 3-phosphate. N-(5'-Phospho-D-1'-ribulosylformimino)-5-amino-1-(5''-phospho-D-ribosyl)-4-imidazolecarboxamide + L-Glutamine <=> D-erythro-1-(Imidazol-4-yl)glycerol 3-phosphate + 1-(5'-Phosphoribosyl)-5-amino-4-imidazolecarboxamide + L-Glutamate (R04558, EC 4.3.2.10). Catalysed by imidazole glycerol-phosphate synthase subunit HisF: hisF (KDY119_01694); imidazole glycerol-phosphate synthase subunit HisH: hisH (KDY119_01527).
(6) D-erythro-1-(Imidazol-4-yl)glycerol 3-phosphate => 3-(Imidazol-4-yl)-2-oxopropyl phosphate. D-erythro-1-(Imidazol-4-yl)glycerol 3-phosphate <=> 3-(Imidazol-4-yl)-2-oxopropyl phosphate + H2O (R03457, EC 4.2.1.19). Catalysed by imidazoleglycerol-phosphate dehydratase: hisB (KDY119_01525).
(7) 3-(Imidazol-4-yl)-2-oxopropyl phosphate => L-Histidinol phosphate. L-Histidinol phosphate + 2-Oxoglutarate <=> 3-(Imidazol-4-yl)-2-oxopropyl phosphate + L-Glutamate (R03243, EC 2.6.1.9). Catalysed by histidinol-phosphate aminotransferase: hisC (KDY119_01524), KDY119_03339.
(8) L-Histidinol phosphate => L-Histidinol. L-Histidinol phosphate + H2O <=> L-Histidinol + Orthophosphate (R03013, EC 3.1.3.15). Catalysed by histidinol-phosphatase: hisN (KDY119_02547).
(9) L-Histidinol => L-Histidinal. L-Histidinol + NAD+ <=> L-Histidinal + NADH + H+ (R03012, EC 1.1.1.23). Catalysed by histidinol dehydrogenase: hisD (KDY119_01520).
(10) L-Histidinal => L-Histidine. L-Histidinal + H2O + NAD+ <=> L-Histidine + NADH + H+ (R01163, EC 1.1.1.23). Catalysed by histidinol dehydrogenase: hisD.

## Glycolysis, core module involving three-carbon compounds (module M00002, complete in this genome)
(1) Glycerone phosphate <=> D-Glyceraldehyde 3-phosphate. D-Glyceraldehyde 3-phosphate <=> Glycerone phosphate (R01015, EC 5.3.1.1). Catalysed by triosephosphate isomerase (TIM): tpiA (KDY119_01739).
(2) D-Glyceraldehyde 3-phosphate <=> 3-Phospho-D-glyceroyl phosphate. D-Glyceraldehyde 3-phosphate + Orthophosphate + NAD+ <=> 3-Phospho-D-glyceroyl phosphate + NADH + H+ (R01061, EC 1.2.1.12). Catalysed by glyceraldehyde 3-phosphate dehydrogenase (phosphorylating): gapA (KDY119_01737), KDY119_03042.
(3) 3-Phospho-D-glyceroyl phosphate <=> 3-Phospho-D-glycerate. ATP + 3-Phospho-D-glycerate <=> ADP + 3-Phospho-D-glyceroyl phosphate (R01512, EC 2.7.2.3). Catalysed by phosphoglycerate kinase: KDY119_01738.
(4) 3-Phospho-D-glycerate <=> 2-Phospho-D-glycerate. 2-Phospho-D-glycerate <=> 3-Phospho-D-glycerate (R01518, EC 5.4.2.11). Catalysed by 2,3-bisphosphoglycerate-dependent phosphoglycerate mutase: KDY119_00610.
(5) 2-Phospho-D-glycerate <=> Phosphoenolpyruvate. 2-Phospho-D-glycerate <=> Phosphoenolpyruvate + H2O (R00658, EC 4.2.1.11). Catalysed by enolase 1/2/3: KDY119_00584, KDY119_02738, KDY119_02769.
(6) Phosphoenolpyruvate => Pyruvate. ATP + Pyruvate <=> ADP + Phosphoenolpyruvate (R00200, EC 2.7.1.40). Catalysed by pyruvate kinase: KDY119_01710.

## Ornithine biosynthesis, glutamate => ornithine (module M00028, complete in this genome)
(1) L-Glutamate => N-Acetyl-L-glutamate. Acetyl-CoA + L-Glutamate <=> CoA + N-Acetyl-L-glutamate (R00259, EC 2.3.1.1). Catalysed by amino-acid N-acetyltransferase: argA (KDY119_02968); glutamate N-acetyltransferase / amino-acid N-acetyltransferase: argJ (KDY119_01554).
(2) N-Acetyl-L-glutamate => N-Acetyl-L-glutamate 5-phosphate. ATP + N-Acetyl-L-glutamate <=> ADP + N-Acetyl-L-glutamate 5-phosphate (R02649, EC 2.7.2.8). Catalysed by acetylglutamate kinase: argB (KDY119_01555).
(3) N-Acetyl-L-glutamate 5-phosphate => N-Acetyl-L-glutamate 5-semialdehyde. N-Acetyl-L-glutamate 5-semialdehyde + Orthophosphate + NADP+ <=> N-Acetyl-L-glutamate 5-phosphate + NADPH + H+ (R03443, EC 1.2.1.38). Catalysed by N-acetyl-gamma-glutamyl-phosphate reductase: argC (KDY119_01553).
(4) N-Acetyl-L-glutamate 5-semialdehyde => N-Acetylornithine. N-Acetylornithine + 2-Oxoglutarate <=> N-Acetyl-L-glutamate 5-semialdehyde + L-Glutamate (R02283, EC 2.6.1.11). Catalysed by acetylornithine/N-succinyldiaminopimelate aminotransferase: argD.
(5) N-Acetylornithine => L-Ornithine. N-Acetylornithine + L-Glutamate <=> L-Ornithine + N-Acetyl-L-glutamate (R02282, EC 2.3.1.35). Catalysed by glutamate N-acetyltransferase / amino-acid N-acetyltransferase: argJ.

## Pentose phosphate pathway, non-oxidative phase, fructose-6P => ribose-5P (module M00007, complete in this genome)
(1) D-Fructose 6-phosphate + D-Glyceraldehyde 3-phosphate <=> D-Erythrose 4-phosphate + D-Xylulose 5-phosphate (R01067, EC 2.2.1.1). Catalysed by transketolase: tktA (KDY119_01746).
(2) D-Erythrose 4-phosphate + D-Fructose 6-phosphate <=> Sedoheptulose 7-phosphate + D-Glyceraldehyde 3-phosphate. Sedoheptulose 7-phosphate + D-Glyceraldehyde 3-phosphate <=> D-Erythrose 4-phosphate + D-Fructose 6-phosphate (R08575, EC 2.2.1.2). Catalysed by transaldolase: talA (KDY119_01745).
(3) Sedoheptulose 7-phosphate + D-Glyceraldehyde 3-phosphate <=> D-Ribose 5-phosphate + D-Xylulose 5-phosphate (R01641, EC 2.2.1.1). Catalysed by transketolase: tktA.
(4) D-Xylulose 5-phosphate <=> D-Ribulose 5-phosphate. D-Ribulose 5-phosphate <=> D-Xylulose 5-phosphate (R01529, EC 5.1.3.1). Catalysed by ribulose-phosphate 3-epimerase: KDY119_01837.
(5) D-Ribulose 5-phosphate <=> D-Ribose 5-phosphate. D-Ribose 5-phosphate <=> D-Ribulose 5-phosphate (R01056, EC 5.3.1.6). Catalysed by ribose 5-phosphate isomerase B: rpiB (KDY119_01294).

## Serine biosynthesis, glycerate-3P => serine (module M00020, complete in this genome)
(1) 3-Phospho-D-glycerate <=> 3-Phosphonooxypyruvate. 3-Phospho-D-glycerate + NAD+ <=> 3-Phosphonooxypyruvate + NADH + H+ (R01513, EC 1.1.1.95). Catalysed by D-3-phosphoglycerate dehydrogenase / 2-oxoglutarate reductase: serA (KDY119_01484).
(2) 3-Phosphonooxypyruvate <=> O-Phospho-L-serine. O-Phospho-L-serine + 2-Oxoglutarate <=> 3-Phosphonooxypyruvate + L-Glutamate (R04173, EC 2.6.1.52). Catalysed by phosphoserine aminotransferase: serC (KDY119_02903).
(3) O-Phospho-L-serine => L-Serine. O-Phospho-L-serine + H2O <=> L-Serine + Orthophosphate (R00582, EC 3.1.3.3). Catalysed by phosphoserine phosphatase: serB (KDY119_01611).

## Citrate cycle, first carbon oxidation, oxaloacetate => 2-oxoglutarate (module M00010, complete in this genome)
(1) Oxaloacetate + Acetyl-CoA => Citrate. Citrate + CoA <=> Acetyl-CoA + H2O + Oxaloacetate (R00351, EC 2.3.3.1, 2.3.3.5). Catalysed by citrate synthase: KDY119_01117; 2-methylcitrate synthase: gltA (KDY119_00456).
(2) Citrate => Isocitrate. Citrate <=> cis-Aconitate + H2O (R01325, EC 4.2.1.3). Catalysed by aconitate hydratase A / 2-methylisocitrate dehydratase: acnA (KDY119_01964). Then: Isocitrate <=> cis-Aconitate + H2O (R01900, EC 4.2.1.3). Catalysed by aconitate hydratase A / 2-methylisocitrate dehydratase: acnA. Alternatively: Citrate <=> Isocitrate (R01324, EC 4.2.1.3). Catalysed by aconitate hydratase A / 2-methylisocitrate dehydratase: acnA.
(3) Isocitrate => 2-Oxoglutarate. Isocitrate + NADP+ <=> Oxalosuccinate + NADPH + H+ (R01899, EC 1.1.1.42). Catalysed by isocitrate dehydrogenase: idh1 (KDY119_00941). Then: Oxalosuccinate <=> 2-Oxoglutarate + CO2 (R00268, EC 1.1.1.42). Catalysed by isocitrate dehydrogenase: idh1. Alternatively: Isocitrate + NADP+ <=> 2-Oxoglutarate + CO2 + NADPH + H+ (R00267, EC 1.1.1.42). Catalysed by isocitrate dehydrogenase: idh1.

## Proline biosynthesis, glutamate => proline (module M00015, complete in this genome)
(1) L-Glutamate => L-Glutamyl 5-phosphate. ATP + L-Glutamate <=> ADP + L-Glutamyl 5-phosphate (R00239, EC 2.7.2.11). Catalysed by glutamate 5-kinase: proB (KDY119_02325).
(2) L-Glutamyl 5-phosphate => L-Glutamate 5-semialdehyde. L-Glutamate 5-semialdehyde + Orthophosphate + NADP+ <=> L-Glutamyl 5-phosphate + NADPH + H+ (R03313, EC 1.2.1.41). Catalysed by glutamate-5-semialdehyde dehydrogenase: proA (KDY119_02323).
(3) L-Glutamate 5-semialdehyde => (S)-1-Pyrroline-5-carboxylate. L-Glutamate 5-semialdehyde <=> (S)-1-Pyrroline-5-carboxylate + H2O (R03314). Non-enzymatic.
(4) (S)-1-Pyrroline-5-carboxylate => L-Proline. L-Proline + NADP+ <=> (S)-1-Pyrroline-5-carboxylate + NADPH + H+ (R01251, EC 1.5.1.2). Catalysed by pyrroline-5-carboxylate reductase: proC (KDY119_02962).

## Arginine biosynthesis, ornithine => arginine (module M00844, complete in this genome)
(1) Carbamoyl phosphate + L-Ornithine => L-Citrulline. Carbamoyl phosphate + L-Ornithine <=> Orthophosphate + L-Citrulline (R01398, EC 2.1.3.3). Catalysed by ornithine carbamoyltransferase: argF (KDY119_01557).
(2) L-Citrulline + L-Aspartate => N-(L-Arginino)succinate. ATP + L-Citrulline + L-Aspartate <=> AMP + Diphosphate + N-(L-Arginino)succinate (R01954, EC 6.3.4.5). Catalysed by argininosuccinate synthase: argG (KDY119_01559).
(3) N-(L-Arginino)succinate => L-Arginine + Fumarate. N-(L-Arginino)succinate <=> Fumarate + L-Arginine (R01086, EC 4.3.2.1). Catalysed by argininosuccinate lyase: argH (KDY119_01560).

## Cysteine biosynthesis, serine => cysteine (module M00021, complete in this genome)
(1) L-Serine => O-Acetyl-L-serine. L-Serine + Acetyl-CoA <=> O-Acetyl-L-serine + CoA (R00586, EC 2.3.1.30). Catalysed by serine O-acetyltransferase: cysE (KDY119_01304).
(2) O-Acetyl-L-serine + Hydrogen sulfide => L-Cysteine. O-Acetyl-L-serine + Hydrogen sulfide <=> L-Cysteine + Acetate (R00897, EC 2.5.1.47). Catalysed by cysteine synthase: cysK (KDY119_01305).

## Shikimate pathway, phosphoenolpyruvate + erythrose-4P => chorismate (module M00022, partly present)
(1) Phosphoenolpyruvate + D-Erythrose 4-phosphate => 2-Dehydro-3-deoxy-D-arabino-heptonate 7-phosphate. Phosphoenolpyruvate + D-Erythrose 4-phosphate + H2O <=> 2-Dehydro-3-deoxy-D-arabino-heptonate 7-phosphate + Orthophosphate (R01826, EC 2.5.1.54). Catalysed by 3-deoxy-7-phosphoheptulonate synthase: aroF (KDY119_00448), KDY119_02082.
(2) 2-Dehydro-3-deoxy-D-arabino-heptonate 7-phosphate => 3-Dehydroquinate. 2-Dehydro-3-deoxy-D-arabino-heptonate 7-phosphate <=> 3-Dehydroquinate + Orthophosphate (R03083, EC 4.2.3.4). Catalysed by 3-dehydroquinate synthase: KDY119_01870.
(3) 3-Dehydroquinate => 3-Dehydroshikimate. 3-Dehydroquinate <=> 3-Dehydroshikimate + H2O (R03084, EC 4.2.1.10). Catalysed by 3-dehydroquinate dehydratase II: aroQ (KDY119_01865).
(4) 3-Dehydroshikimate => Shikimate. Reaction R02413. No gene is listed for this step.
(5) Shikimate => Shikimate 3-phosphate. ATP + Shikimate <=> ADP + Shikimate 3-phosphate (R02412, EC 2.7.1.71). Catalysed by shikimate kinase: aroK (KDY119_01871).
(6) Shikimate 3-phosphate => 5-O-(1-Carboxyvinyl)-3-phosphoshikimate. Phosphoenolpyruvate + Shikimate 3-phosphate <=> Orthophosphate + 5-O-(1-Carboxyvinyl)-3-phosphoshikimate (R03460, EC 2.5.1.19). Catalysed by 3-phosphoshikimate 1-carboxyvinyltransferase: KDY119_02545.
(7) 5-O-(1-Carboxyvinyl)-3-phosphoshikimate => Chorismate. 5-O-(1-Carboxyvinyl)-3-phosphoshikimate <=> Chorismate + Orthophosphate (R01714, EC 4.2.3.5). Catalysed by chorismate synthase: aroC (KDY119_01872).

## Tryptophan biosynthesis, chorismate => tryptophan (module M00023, partly present)
(1) Chorismate => Anthranilate. Chorismate + Ammonia <=> Anthranilate + Pyruvate + H2O (R00985, EC 4.1.3.27). Catalysed by anthranilate synthase component I: trpE (KDY119_01700). Alternatively: Chorismate + L-Glutamine <=> Anthranilate + Pyruvate + L-Glutamate (R00986, EC 4.1.3.27). Catalysed by anthranilate synthase component I: trpE.
(2) Anthranilate => N-(5-Phospho-D-ribosyl)anthranilate. N-(5-Phospho-D-ribosyl)anthranilate + Diphosphate <=> Anthranilate + 5-Phospho-alpha-D-ribose 1-diphosphate (R01073, EC 2.4.2.18). Catalysed by anthranilate phosphoribosyltransferase: KDY119_02090.
(3) N-(5-Phospho-D-ribosyl)anthranilate <=> 1-(2-Carboxyphenylamino)-1-deoxy-D-ribulose 5-phosphate (R03509, EC 5.3.1.24). Catalysed by phosphoribosyl isomerase A: hisA.
(4) 1-(2-Carboxyphenylamino)-1-deoxy-D-ribulose 5-phosphate => Indoleglycerol phosphate. 1-(2-Carboxyphenylamino)-1-deoxy-D-ribulose 5-phosphate <=> Indoleglycerol phosphate + CO2 + H2O (R03508, EC 4.1.1.48). Catalysed by indole-3-glycerol phosphate synthase: trpC (KDY119_01704).
(5) Indoleglycerol phosphate => L-Tryptophan. L-Serine + Indoleglycerol phosphate <=> L-Tryptophan + D-Glyceraldehyde 3-phosphate + H2O (R02722, EC 4.2.1.20). Catalysed by tryptophan synthase alpha chain: trpA (KDY119_01706); tryptophan synthase beta chain: trpB (KDY119_01705).

## Tyrosine biosynthesis, chorismate => HPP => tyrosine (module M00025, partly present)
(1) Chorismate <=> Prephenate (R01715, EC 5.4.99.5). Catalysed by chorismate mutase: KDY119_01315; chorismate mutase: aroH (KDY119_01753).
(2) Prephenate => 3-(4-Hydroxyphenyl)pyruvate. Prephenate + NAD+ <=> 3-(4-Hydroxyphenyl)pyruvate + CO2 + NADH + H+ (R01728, EC 1.3.1.12). Catalysed by prephenate dehydrogenase: KDY119_01105.
(3) 3-(4-Hydroxyphenyl)pyruvate => L-Tyrosine. L-Tyrosine + 2-Oxoglutarate <=> 3-(4-Hydroxyphenyl)pyruvate + L-Glutamate (R00734, EC 2.6.1.9). Catalysed by histidinol-phosphate aminotransferase: hisC, KDY119_03339.

## Isoleucine biosynthesis, pyruvate => 2-oxobutanoate (module M00535, partly present)
(1) Pyruvate => (R)-2-Methylmalate. Reaction R07399. No gene is listed for this step.
(2) (R)-2-Methylmalate => 2-Methylmaleate. (R)-2-Methylmalate <=> 2-Methylmaleate + H2O (R03896, EC 4.2.1.35). Catalysed by 3-isopropylmalate/(R)-2-methylmalate dehydratase large subunit: leuC (KDY119_02371); 3-isopropylmalate/(R)-2-methylmalate dehydratase small subunit: leuD (KDY119_02370).
(3) 2-Methylmaleate => D-erythro-3-Methylmalate. 2-Methylmaleate + H2O <=> D-erythro-3-Methylmalate (R03898, EC 4.2.1.35). Catalysed by 3-isopropylmalate/(R)-2-methylmalate dehydratase large subunit: leuC; 3-isopropylmalate/(R)-2-methylmalate dehydratase small subunit: leuD.
(4) D-erythro-3-Methylmalate => 2-Oxobutanoate. 2-Oxobutanoate + CO2 + NADH + H+ <=> D-erythro-3-Methylmalate + NAD+ (R00994, EC 1.1.1.85). Catalysed by 3-isopropylmalate dehydrogenase: leuB (KDY119_02404).

## Formaldehyde assimilation, ribulose monophosphate pathway (module M00345, partly present)
(1) D-Ribulose 5-phosphate + Formaldehyde <=> D-arabino-Hex-3-ulose 6-phosphate. Reaction R05338. No gene is listed for this step.
(2) D-arabino-Hex-3-ulose 6-phosphate <=> D-Fructose 6-phosphate. Reaction R05339. No gene is listed for this step.
(3) D-Fructose 6-phosphate <=> D-Fructose 1,6-bisphosphate. ATP + D-Fructose 6-phosphate <=> ADP + D-Fructose 1,6-bisphosphate (R00756, EC 2.7.1.11). Catalysed by ATP-dependent phosphofructokinase / diphosphate-dependent phosphofructokinase: KDY119_01717.
(4) D-Fructose 1,6-bisphosphate <=> D-Glyceraldehyde 3-phosphate. D-Fructose 1,6-bisphosphate <=> Glycerone phosphate + D-Glyceraldehyde 3-phosphate (R01068, EC 4.1.2.13). Catalysed by fructose-bisphosphate aldolase, class II: fbaA (KDY119_02307), KDY119_03242.

## Further reactions
- L-Threonine => 2-Oxobutanoate. L-Threonine <=> 2-Oxobutanoate + Ammonia (R00996, EC 4.3.1.19). Catalysed by threonine dehydratase: ilvA (KDY119_02711).
- L-Methionine => S-Adenosyl-L-methionine. Orthophosphate + Diphosphate + S-Adenosyl-L-methionine <=> ATP + L-Methionine + H2O (R00177, EC 2.5.1.6). Catalysed by S-adenosylmethionine synthetase: metK (KDY119_01845).
- O-Phospho-L-homoserine => L-Threonine. O-Phospho-L-homoserine + H2O <=> L-Threonine + Orthophosphate (R01466, EC 4.2.3.1). Catalysed by threonine synthase: thrC (KDY119_02517).
- Phenylpyruvate => L-Phenylalanine. L-Phenylalanine + 2-Oxoglutarate <=> Phenylpyruvate + L-Glutamate (R00694, EC 2.6.1.9). Catalysed by histidinol-phosphate aminotransferase: hisC, KDY119_03339.
- L-Serine + L-Homocysteine => L-Cystathionine. L-Serine + L-Homocysteine <=> L-Cystathionine + H2O (R01290, EC 4.2.1.22). Catalysed by cystathionine beta-synthase: KDY119_02719.
- D-Ribose 5-phosphate => 5-Phospho-alpha-D-ribose 1-diphosphate. ATP + D-Ribose 5-phosphate <=> AMP + 5-Phospho-alpha-D-ribose 1-diphosphate (R01049, EC 2.7.6.1). Catalysed by ribose-phosphate pyrophosphokinase: prpS (KDY119_00113), KDY119_02819.
- 3-Methyl-2-oxobutanoic acid => alpha-Isopropylmalate. alpha-Isopropylmalate + CoA <=> Acetyl-CoA + 3-Methyl-2-oxobutanoic acid + H2O (R01213, EC 2.3.3.13). Catalysed by 2-isopropylmalate synthase: leuA (KDY119_02199), KDY119_02398.
- alpha-Isopropylmalate => (2R,3S)-3-Isopropylmalate. (2R,3S)-3-Isopropylmalate <=> alpha-Isopropylmalate (R10170, EC 4.2.1.33). Catalysed by 3-isopropylmalate/(R)-2-methylmalate dehydratase large subunit: leuC; 3-isopropylmalate/(R)-2-methylmalate dehydratase small subunit: leuD.
- (2R,3S)-3-Isopropylmalate => 4-Methyl-2-oxopentanoate. (2R,3S)-3-Isopropylmalate + NAD+ <=> 4-Methyl-2-oxopentanoate + CO2 + NADH + H+ (R10052, EC 1.1.1.85). Catalysed by 3-isopropylmalate dehydrogenase: leuB.
- L-Glutamate => L-Glutamine. ATP + L-Glutamate + Ammonia <=> ADP + Orthophosphate + L-Glutamine (R00253, EC 6.3.1.2). Catalysed by glutamine synthetase: glnA (KDY119_02119), KDY119_02121.
- L-Glutamine => L-Glutamate. 2 L-Glutamate + NADP+ <=> L-Glutamine + 2-Oxoglutarate + NADPH + H+ (R00114, EC 1.4.1.13). Catalysed by glutamate synthase (NADPH) large chain: gltB (KDY119_01708); glutamate synthase (NADPH) small chain: gltD (KDY119_01709).
- L-Threonine <=> Glycine. L-Threonine <=> Glycine + Acetaldehyde (R00751, EC 4.1.2.48). Catalysed by threonine aldolase: ltaE (KDY119_00102).
- Glycine <=> L-Serine. 5,10-Methylenetetrahydrofolate + Glycine + H2O <=> Tetrahydrofolate + L-Serine (R00945, EC 2.1.2.1). Catalysed by glycine hydroxymethyltransferase: glyA (KDY119_00955).
- L-Serine => Pyruvate. L-Serine <=> Pyruvate + Ammonia (R00220, EC 4.3.1.19). Catalysed by threonine dehydratase: ilvA.
- (S)-1-Pyrroline-5-carboxylate => L-Proline. L-Proline + NAD+ <=> (S)-1-Pyrroline-5-carboxylate + NADH + H+ (R01248, EC 1.5.1.2). Catalysed by pyrroline-5-carboxylate reductase: proC.
- O-Phospho-L-serine => L-Cysteine. O-Phospho-L-serine + Hydrogen sulfide <=> L-Cysteine + Orthophosphate (R07274, EC 2.5.1.47). Catalysed by cysteine synthase: cysK.
- L-Histidinol => L-Histidine. L-Histidinol + 2 NAD+ + H2O <=> L-Histidine + 2 NADH + 2 H+ (R01158, EC 1.1.1.23). Catalysed by histidinol dehydrogenase: hisD.
- L-Leucine <=> 4-Methyl-2-oxopentanoate. L-Leucine + 2-Oxoglutarate <=> 4-Methyl-2-oxopentanoate + L-Glutamate (R01090, EC 2.6.1.42). Catalysed by branched-chain amino acid aminotransferase: ilvE, KDY119_01927, KDY119_02403.

## Modules complete in this genome
- Valine/isoleucine biosynthesis, pyruvate => valine / 2-oxobutanoate => isoleucine (M00019)
- Serine biosynthesis, glycerate-3P => serine (M00020)
- Cysteine biosynthesis, serine => cysteine (M00021)
- Histidine biosynthesis, PRPP => histidine (M00026)
- Ornithine biosynthesis, glutamate => ornithine (M00028)
- Citrate cycle, first carbon oxidation, oxaloacetate => 2-oxoglutarate (M00010)
- Glycolysis, core module involving three-carbon compounds (M00002)
- PRPP biosynthesis, ribose-5P => PRPP (M00005)
- Pentose phosphate pathway, non-oxidative phase, fructose-6P => ribose-5P (M00007)
- Proline biosynthesis, glutamate => proline (M00015)
- Lysine biosynthesis, succinyl-DAP pathway, aspartate => lysine (M00016)
- Methionine biosynthesis, aspartate => homoserine => methionine (M00017)
- Threonine biosynthesis, aspartate => homoserine => threonine (M00018)
- Isoleucine biosynthesis, threonine => 2-oxobutanoate => isoleucine (M00570)
- Leucine biosynthesis, 2-oxoisovalerate => 2-oxoisocaproate (M00432)
- Arginine biosynthesis, ornithine => arginine (M00844)
